One subsystem of AAA028I14_SEED_model (celawson87/reverseEcology), a genome-scale metabolic model of an organism or community that the file does not name: 4 reactions and 2 genes.
The model file names no subsystems; reactions are grouped by the subsystem or pathway that their identifiers have in BiGG, VMH, KEGG or MetaCyc, so a group may be only a fragment of its pathway.

reaction | equation | compartment | EC | gene rule | PMID
sn-Glycero-3-phosphoethanolamine glycerophosphohydrolase | H2O + Glycerophosphoethanolamine -> Aminoethanol + Glycerol-3-phosphate | cytosol_0 | 3.1.4.2 | AAA028I14_CDS_223 | -
sn-Glycerol-3-phosphate:NADP+ 2-oxidoreductase | NADP + Glycerol-3-phosphate <-> H+ + Glycerone-phosphate + NADPH | cytosol_0 | 1.1.1.261 | AAA028I14_CDS_563 | -
sn-Glycerol-3-phosphate:NAD+ 2-oxidoreductase | Glycerol-3-phosphate + NAD <-> H+ + NADH + Glycerone-phosphate | cytosol_0 | 1.1.1.8 | AAA028I14_CDS_563 | -
sn-Glycero-3-phosphocholine glycerophosphohydrolase | Glycerophosphocholine + H2O -> Glycerol-3-phosphate + Choline | cytosol_0 | 3.1.4.2 | AAA028I14_CDS_223 | -

Subsystem: Glycerophospholipid metabolism